One subsystem of UTI89 (AuReMe/MeneVal), a genome-scale metabolic model of an organism or community that the file does not name: 5 reactions and 9 genes.

reaction | equation | compartment | EC | gene rule | PMID
glycerate kinase 2 | D-glycerate + ATP -> H+ + 2-phospho-D-glycerate + ADP | cytosol | - | (UTI89_C0542) or (UTI89_C3555) or (UTI89_C5029) | -
enolase | 2-phospho-D-glycerate <-> H2O + phosphoenolpyruvate | cytosol | - | (UTI89_C1768) or (UTI89_C3148) or (UTI89_C4552) | -
pyruvate kinase I | H+ + phosphoenolpyruvate + ADP -> pyruvate + ATP | cytosol | - | (UTI89_C2058) or (UTI89_C1868) | -
putative electron transport protein YccM | 2 an oxidized ferredoxin [iron-sulfur] cluster + pyruvate + coenzyme A <-> acetyl-CoA + CO2 + 2 a reduced ferredoxin [iron-sulfur] cluster + H+ | cytosol | - | UTI89_C1055 | -
D-Glucono-1,5-lactone lactonohydrolase | D-glucono-1,5-lactone + H2O -> H+ + D-gluconate | cytosol | - | - | -

Genes: UTI89_C1768, UTI89_C3148, UTI89_C4552, UTI89_C0542, UTI89_C3555, UTI89_C5029, UTI89_C2058, UTI89_C1868, UTI89_C1055

Subsystem: Entner-Doudoroff pathway II (non-phosphorylative)